One subsystem of 553190.4 (emmamglass/bacterialvaginosis_interactions), a genome-scale metabolic model of Gardnerella vaginalis 409-05: 8 reactions and 5 genes.
The model file names no subsystems; reactions are grouped by the subsystem or pathway that their identifiers have in BiGG, VMH, KEGG or MetaCyc, so a group may be only a fragment of its pathway.
Gene identifiers with a prefix, such as gva:HMPREF0424_1063, appear to be sequence matches in KEGG and can belong to other species.

1. ATP:pantothenate 4'-phosphotransferase, EC 2.7.1.33, 2.7.1.34
   Pantetheine + ATP <-> Phosphopantetheine + ADP + H+  (cytosol)
   Genes: gva:HMPREF0424_1063

2. Pantetheine-Phosphate Adenylyltransferase, EC 2.7.7.3
   Phosphopantetheine + ATP -> Dephospho-CoA + PPi  (cytosol)
   Genes: gva:HMPREF0424_0332

3. Dephospho-Coa Kinase, EC 2.7.1.24
   ATP + Dephospho-CoA -> ADP + CoA + H+  (cytosol)
   Genes: gva:HMPREF0424_0605

4. ATP:pantothenate 4'-phosphotransferase, EC 2.7.1.33
   N-Pantothenoylcysteine + ATP <-> (R)-4'-Phosphopantothenoyl-L-cysteine + ADP + H+  (cytosol)
   Genes: gva:HMPREF0424_1063

5. (R)-Pantoate:NADP+ 2-oxidoreductase, EC 1.1.1.169
   Pantoate + NADP <-> 2-Dehydropantoate + NADPH + H+  (cytosol)
   Genes: gva:HMPREF0424_1333

6. Acetolactate Synthase, EC 2.2.1.6
   2 Pyruvate + H+ -> ALCTT + CO2  (cytosol)
   Genes: gva:HMPREF0424_1043

7. (R)-pantetheine amidohydrolase, EC 3.5.1.92
   H2O + Pantetheine <-> PAN + Cysteamine  (cytosol)

8. ATP:pantothenate 4'-phosphotransferase, EC 2.7.1.33
   PAN + ATP <-> 4-phosphopantothenate + ADP + H+  (cytosol)
   Genes: gva:HMPREF0424_1063

Subsystem: Pantothenate and CoA biosynthesis